EMBL GEMs Bacillus persicus B48 IBRC M 10115 DSM 25386 CECT 8001: Xylan Metabolism
Organism: Bacillus persicus B48 IBRC M 10115 DSM 25386 CECT 8001
4 reactions and 2 genes.
The model file names no subsystems; reactions are grouped by the subsystem or pathway that their identifiers have in BiGG, VMH, KEGG or MetaCyc, so a group may be only a fragment of its pathway.

1. Xylanase (endo-acting) (extracellular) (XYL2e)
   H2O + Xylan (12 backbone units, 3 glcur side chain) => Xylan (4 backbone units, 1 glcur side chain) + Xylan (8 backbone units, 2 glcur side chain)  (extracellular space)
   Genes: WP_090749334.1

2. Xylanase (endo-acting) (extracellular) (XYLe)
   H2O + Xylan (8 backbone units, 2 glcur side chain) => 2 Xylan (4 backbone units, 1 glcur side chain)  (extracellular space)
   Genes: WP_090749334.1

3. Exo-xylosidase (XYLOS2)
   2 H2O + Xylotriose <=> 3 D-Xylose  (cytosol)
   Genes: WP_090744049.1

4. Exo-xylosidase (XYLOS3)
   H2O + Xylobiose <=> 2 D-Xylose  (cytosol)
   Genes: WP_090744049.1